One subsystem of Path2Models BMID000000142249, a genome-scale metabolic model of Bacillus subtilis subsp. subtilis 6051-HGW: 2 reactions and 1 gene.
The model assigns no subsystems; reactions are grouped by the KEGG pathway of their KEGG reaction, so a group may be only a fragment of its pathway. Arrows are two-way because the pipeline did not curate directions.

reaction | equation | compartment | EC | gene rule | PMID
squalene mutase (cyclizing) | squalene <=> hop-22(29)-ene | intracellular | 5.4.99.17 | BSU6051_19320 | -
squalene mutase (cyclizing) | H2O + squalene <=> hopan-22-ol | intracellular | 4.2.1.129, 5.4.99.17 | BSU6051_19320 | -

Subsystem: Sesquiterpenoid and triterpenoid biosynthesis